Brevundimonas-naejangsanensis (paromita98/RECONSTRUCTION-OF-GENOME-SCALE-METABOLIC-MODEL): glutaryl-CoA degradation
Organism: Brevundimonas naejangsanensis
25 reactions and 10 genes.

- 2 Acetyl-CoA <=> CoA + Acetoacetyl-CoA in the cytosol. Acetyl-CoA:acetyl-CoA C-acetyltransferase (EC 2.3.1.9), encoded by NZ_CP032707_1_1318063_1319265 or NZ_CP032707_1_193219_192020 or NZ_CP032707_1_2505423_2504272 or NZ_CP032707_1_649706_648540 or NZ_CP032707_1_850440_851642. KEGG R00238; MetaNetX MNXR95194.
- NAD + (S)-3-Hydroxybutyryl-CoA <=> H+ + NADH + Acetoacetyl-CoA in the cytosol. (S)-3-Hydroxybutanoyl-CoA:NAD+ oxidoreductase (EC 1.1.1.35), encoded by NZ_CP032707_1_191874_189739 or NZ_CP032707_1_851666_853837. KEGG R01975; MetaNetX MNXR100541.
- Acetyl-CoA + Butyryl-CoA <=> CoA + 3-Oxohexanoyl-CoA in the cytosol. butanoyl-CoA:acetyl-CoA C-butanoyltransferase (EC 2.3.1.9, 2.3.1.16), encoded by NZ_CP032707_1_1318063_1319265 or NZ_CP032707_1_649730_648540. KEGG R01177; MetaNetX MNXR95196.
- NAD + (S)-Hydroxyhexanoyl-CoA <=> H+ + NADH + 3-Oxohexanoyl-CoA in the cytosol. (S)-Hydroxyhexanoyl-CoA:NAD+ oxidoreductase (EC 1.1.1.35), encoded by NZ_CP032707_1_191874_189739 or NZ_CP032707_1_851666_853837. KEGG R04748; MetaNetX MNXR100543.
- H+ + FAD + Glutaryl-CoA => CO2 + Crotonyl-CoA + FADH2 in the cytosol. Glutaryl-CoA:(acceptor) 2,3-oxidoreductase (decarboxylating) (EC 1.3.8.6), encoded by NZ_CP032707_1_986988_985828. KEGG R02487; MetaNetX MNXR100293.
- (S)-3-Hydroxybutyryl-CoA <=> H2O + Crotonyl-CoA in the cytosol. (S)-3-Hydroxybutanoyl-CoA hydro-lyase (EC 4.2.1.150), no gene assigned. KEGG R03026; MetaNetX MNXR97883.
- (R)-3-Hydroxybutanoyl-CoA <=> H2O + Crotonyl-CoA in the cytosol. (3R)-3-Hydroxybutanoyl-CoA hydro-lyase (EC 4.2.1.150), no gene assigned. KEGG R03027; MetaNetX MNXR107898.
- H2O + H+ + Crotonyl-CoA <=> 3-Hydroxybutanoyl-CoA in the cytosol. rxn03874 (EC 4.2.1.150), no gene assigned. KEGG R05595; MetaNetX MNXR109706.
- NAD + (S)-3-Hydroxyhexadecanoyl-CoA <=> H+ + NADH + 3-Oxopalmitoyl-CoA in the cytosol. (S)-3-Hydroxyhexadecanoyl-CoA:NAD+ oxidoreductase (EC 1.1.1.35), encoded by NZ_CP032707_1_191874_189739 or NZ_CP032707_1_851666_853837. KEGG R04737; MetaNetX MNXR100548.
- NAD + (S)-3-Hydroxydodecanoyl-CoA <=> H+ + NADH + 3-Oxododecanoyl-CoA in the cytosol. (S)-3-Hydroxydodecanoyl-CoA:NAD+ oxidoreductase (EC 1.1.1.35), encoded by NZ_CP032707_1_191874_189739 or NZ_CP032707_1_851666_853837. KEGG R04741; MetaNetX MNXR100546.
- NAD + (S)-Hydroxydecanoyl-CoA <=> H+ + NADH + 3-Oxodecanoyl-CoA in the cytosol. (S)-Hydroxydecanoyl-CoA:NAD+ oxidoreductase (EC 1.1.1.35), encoded by NZ_CP032707_1_191874_189739 or NZ_CP032707_1_851666_853837. KEGG R04743; MetaNetX MNXR100545.
- NAD + (S)-Hydroxyoctanoyl-CoA <=> H+ + NADH + 3-Oxooctanoyl-CoA in the cytosol. (S)-Hydroxyoctanoyl-CoA:NAD+ oxidoreductase (EC 1.1.1.35), encoded by NZ_CP032707_1_191874_189739 or NZ_CP032707_1_851666_853837. KEGG R04745; MetaNetX MNXR100544.
- NAD + 3alpha,7alpha,24-Trihydroxy-5beta-cholestanoyl-CoA <=> H+ + NADH + 3alpha,7alpha-Dihydroxy-5beta-24-oxocholestanoyl-CoA in the cytosol. 3alpha,7alpha,24-trihydroxy-5beta-cholestanoyl-CoA:NAD+ oxidoreductase (EC 1.1.1.35), encoded by NZ_CP032707_1_191874_189739 or NZ_CP032707_1_851666_853837. KEGG R04810; MetaNetX MNXR109134.
- NAD + 3alpha,7alpha,12alpha,24-Tetrahydroxy-5beta-cholestanoyl-CoA <=> H+ + NADH + 3alpha,7alpha,12alpha-Trihydroxy-5beta-24-oxocholestanoyl-CoA in the cytosol. 3alpha,7alpha,12alpha,24-tetrahydroxy-5beta-cholestanoyl-CoA:NAD+ oxidoreductase (EC 1.1.1.35), encoded by NZ_CP032707_1_191874_189739 or NZ_CP032707_1_851666_853837. KEGG R04812; MetaNetX MNXR109136.
- NAD + (24R,25R)-3alpha,7alpha,12alpha,24-Tetrahydroxy-5beta-cholestan-26- oyl-CoA <=> H+ + NADH + 3alpha,7alpha,12alpha-Trihydroxy-5beta-24-oxocholestanoyl-CoA in the cytosol. 3alpha,7alpha,12alpha,24-tetrahydroxy-5beta-cholestanoyl-CoA:NAD+ oxidoreductase (EC 1.1.1.35), encoded by NZ_CP032707_1_191874_189739 or NZ_CP032707_1_851666_853837.
- NAD + (Hydroxymethylphenyl)succinyl-CoA <=> H+ + NADH + Benzoylsuccinyl-CoA in the cytosol. (3S)-3-Hydroxyacyl-CoA:NAD+ oxidoreductase (EC 1.1.1.35), encoded by NZ_CP032707_1_191874_189739 or NZ_CP032707_1_851666_853837. KEGG R05575; MetaNetX MNXR109693.
- H+ + NADH + 3-Oxoadipyl-CoA => NAD + (3S)-3-Hydroxyadipyl-CoA in the cytosol. (S)-3-hydroxyacyl-CoA:NAD+ oxidoreductase (EC 1.1.1.35), encoded by NZ_CP032707_1_191874_189739 or NZ_CP032707_1_851666_853837. KEGG R06941; MetaNetX MNXR100555.
- NAD + (S)-3-Hydroxyacyl-CoA <=> H+ + NADH + 3-Oxoacyl-CoA in the cytosol. (3S)-3-Hydroxyacyl-CoA:NAD+ oxidoreductase (EC 1.1.1.35), encoded by NZ_CP032707_1_191874_189739 or NZ_CP032707_1_851666_853837. KEGG R01778; MetaNetX MNXR100551.
- H+ + NADH + 3-Oxotetradecanoyl-CoA => NAD + (S)-3-Hydroxytetradecanoyl-CoA in the cytosol. (S)-3-Hydroxytetradecanoyl-CoA:NAD+ oxidoreductase (EC 1.1.1.35), encoded by NZ_CP032707_1_191874_189739 or NZ_CP032707_1_851666_853837. KEGG R04739; MetaNetX MNXR100547.
- NAD + 3-Hydroxy-OPC8-CoA <=> H+ + NADH + 3-Oxo-OPC8-CoA in the cytosol. rxn07680 (EC 1.1.1.35), encoded by NZ_CP032707_1_191874_189739 or NZ_CP032707_1_851666_853837. KEGG R07890; MetaNetX MNXR111473.
- NAD + 3-Hydroxy-OPC6-CoA <=> H+ + NADH + 3-Oxo-OPC6-CoA in the cytosol. rxn07684 (EC 1.1.1.35), encoded by NZ_CP032707_1_191874_189739 or NZ_CP032707_1_851666_853837. KEGG R07894; MetaNetX MNXR111477.
- NAD + 3-Hydroxy-OPC4-CoA <=> H+ + NADH + 3-Oxo-OPC4-CoA in the cytosol. rxn07688 (EC 1.1.1.35), encoded by NZ_CP032707_1_191874_189739 or NZ_CP032707_1_851666_853837. KEGG R07898; MetaNetX MNXR111481.
- NAD + 3-Hydroxy-5-methylhex-4-enoyl-CoA <=> H+ + NADH + 5-Methyl-3-oxo-4-hexenoyl-CoA in the cytosol. 3-hydroxy-5-methylhex-4-enoyl-CoA:NAD+ oxidoreductase (EC 1.1.1.35), encoded by NZ_CP032707_1_191874_189739 or NZ_CP032707_1_851666_853837. KEGG R08094; MetaNetX MNXR111673.
- NAD + (S)-3-Hydroxyoctadecanoyl-CoA => H+ + NADH + 3-Oxostearoyl-CoA in the cytosol. 3-hydroxyacyl-CoA dehydrogenase (3-oxooctadecanoyl-CoA) (EC 1.1.1.35), encoded by NZ_CP032707_1_191874_189739 or NZ_CP032707_1_851666_853837.
- NAD + (2R)-3-hydroxy-2-methylpropanoate <=> H+ + NADH + (2S)-2-methyl-3-oxopropanoate in the cytosol. 3-Hydroxy-2-methylpropanoate:NAD+ oxidoreductase (EC 1.1.1.35), encoded by NZ_CP032707_1_191874_189739 or NZ_CP032707_1_851666_853837 or NZ_CP032707_1_2807763_2806885.

Genes: NZ_CP032707_1_1318063_1319265, NZ_CP032707_1_193219_192020, NZ_CP032707_1_2505423_2504272, NZ_CP032707_1_649706_648540, NZ_CP032707_1_850440_851642, NZ_CP032707_1_649730_648540, NZ_CP032707_1_191874_189739, NZ_CP032707_1_851666_853837, NZ_CP032707_1_986988_985828, NZ_CP032707_1_2807763_2806885